One subsystem of Path2Models BMID000000141390, a genome-scale metabolic model of Shigella boydii serotype 4 (strain Sb227): 1 reaction and 3 genes.
The model assigns no subsystems; reactions are grouped by the KEGG pathway of their KEGG reaction, so a group may be only a fragment of its pathway. Arrows are two-way because the pipeline did not curate directions.

reaction | equation | compartment | EC | gene rule | PMID
(1S,2R)-1-C-(indol-3-yl)glycerol 3-phosphate D-glyceraldehyde-3-phosphate-lyase | indole + D-glyceraldehyde 3-phosphate ⇌ (1S,2R)-1-C-(indol-3-yl)glycerol 3-phosphate(2-) | intracellular | 4.1.2.8, 4.2.1.20 | SBO_1806 or MetaCyc_GJFL_1802_MONOMER or MetaCyc_GJFL_1803_MONOMER | -

Subsystem: Benzoxazinoid biosynthesis